Transport [c, g] in Saccharomyces cerevisiae S288C
Subsystem of Model Exported from COBRA Toolbox (hongzhonglu/yeast_GEM_multi_omics_analysis), a genome-scale metabolic model of Saccharomyces cerevisiae S288C. It holds 15 reactions and 3 genes.

reaction | equation | compartment | EC | gene rule | PMID
GDP-mannose antiport | GDP-alpha-D-mannose (s_0743) + GMP (s_0783) => GDP-alpha-D-mannose (s_0744) + GMP (s_0782) | cytoplasm | - | VRG4 [YGL225W] | -
GDP-alpha-D-mannose transport | GDP-alpha-D-mannose (s_0743) <=> GDP-alpha-D-mannose (s_0744) | cytoplasm | - | VRG4 [YGL225W] | -
UDPgalactose transport | UDP-D-galactose (s_1541) => UDP-D-galactose (s_1542) | cytoplasm | - | HUT1 [YPL244C] | -
GDP transport | GDP (s_0740) <=> GDP (s_0739) | cytoplasm | - | - | -
H+ diffusion | H+ (s_0794) <=> H+ (s_0797) | cytoplasm | - | - | -
water diffusion | H2O (s_0803) <=> H2O (s_0806) | cytoplasm | - | - | -
ceramide transport | ceramide backbone (s_3721) => ceramide backbone (s_3722) | cytoplasm | - | - | -
inositol phosphomannosylinositol phosphoceramide transport | inositol phosphomannosylinositol phosphoceramide backbone (s_0859) => inositol phosphomannosylinositol phosphoceramide backbone (s_3723) | cytoplasm | - | - | -
inositol-P-ceramide transport | inositol-P-ceramide backbone (s_0892) => inositol-P-ceramide backbone (s_3724) | cytoplasm | - | - | -
mannosylinositol phosphorylceramide transport | mannosylinositol phosphorylceramide backbone (s_1114) => mannosylinositol phosphorylceramide backbone (s_3725) | cytoplasm | - | - | -
Calcium-transporting ATPase 2 (EC 3.6.3.8) (Golgi Ca(2+)-ATPase) | H2O + Ca(2+) + ATP => H+ + phosphate + Ca(2+) + ADP | cytoplasm | - | PMR1 [YGL167C] | -
phosphate transport | phosphate (s_1322) <=> phosphate (s_1325) | cytoplasm | - | - | -
UDP transport | UDP (s_1538) <=> UDP (s_1539) | cytoplasm | - | - | -
UMP transport | UMP (s_1545) <=> UMP (s_1546) | cytoplasm | - | - | -
UDP-N-acetyl-alpha-D-glucosamine transport | UDP-N-acetyl-alpha-D-glucosamine (s_1544) <=> UDP-N-acetyl-alpha-D-glucosamine (s_4025) | cytoplasm | - | - | -

Genes: VRG4, HUT1, PMR1